Reactions with no subsystem in an organism or community that the file does not name
Subsystem of SRR9275390.asm1 (Gibbons-Lab/2021_microbiome_course_data), a genome-scale metabolic model of an organism or community that the file does not name. It holds 45 reactions and 28 genes.

1. Aryl alcohol dehydrogenase (AALDH)
   Nicotinamide adenine dinucleotide - reduced + Phenylacetaldehyde <-> Nicotinamide adenine dinucleotide + Phenylethyl alcohol  (cytosol)

2. Phosphomethylpyrimidine synthase (AHMMPS2)
   5-amino-1-(5-phospho-D-ribosyl)imidazole + S-Adenosyl-L-methionine -> 4-Amino-2-methyl-5-phosphomethylpyrimidine + Carbon monoxide + 5'-Deoxyadenosine + Formate + H+ + L-Methionine  (cytosol)
   Genes: k141_18_70

3. 4-amino-5-hydroxymethyl-2-methylpyrimidine 5-phosphotransferase (ATP) (AHMMPDPT)
   4-Amino-2-methyl-5-phosphomethylpyrimidine + ATP -> 2-Methyl-4-amino-5-hydroxymethylpyrimidine diphosphate + ADP + H+  (cytosol)

4. Biomass reaction (Growth)
   0.000223 10-Formyltetrahydrofolate + 0.513689 L-Alanine + 0.000223 S-Adenosyl-L-methionine + 0.295792 L-Arginine + 0.241055 L-Asparagine + 0.241055 L-Aspartate + 54.1248 ATP + 0.005205 Calcium + 0.005205 Chloride + 0.000576 Coenzyme A + 0.0001 Co2+ + 0.133508 CTP + 0.000709 Copper + 0.09158 L-Cysteine + 0.026166 DATP + 0.027017 DCTP + 0.027017 DGTP + 0.026166 DTTP + 0.000223 Flavin adenine dinucleotide oxidized + 0.006715 Fe2+ + 0.007808 Iron (Fe3+) + 0.26316 L-Glutamine + 0.26316 L-Glutamate + 0.612638 Glycine + 0.215096 GTP + 48.6015 H2O + 0.094738 L-Histidine + 0.290529 L-Isoleucine + 0.195193 Potassium + 0.450531 L-Leucine + 0.343161 L-Lysine + 0.153686 L-Methionine + 0.008675 Magnesium + 0.000223 5,10-Methylenetetrahydrofolate + 0.000691 Manganese + 0.0001 Menaquinol 8 + 0.001831 Nicotinamide adenine dinucleotide + 0.000447 Nicotinamide adenine dinucleotide phosphate + 0.185265 L-Phenylalanine + 0.221055 L-Proline + 0.000223 Pyridoxal 5'-phosphate + 0.000223 Riboflavin C17H20N4O6 + 0.215792 L-Serine + 0.004338 Sulfate + 0.000223 5,6,7,8-Tetrahydrofolate + 0.000223 Thiamine diphosphate + 0.253687 L-Threonine + 0.056843 L-Tryptophan + 0.137896 L-Tyrosine + 0.1 Undecaprenyl-diphospho-N-acetylmuramoyl-(N-acetylglucosamine)-L-ala-D-glu-meso-2,6-diaminopimeloyl-D-ala-D-ala + 0.144104 UTP + 0.423162 L-Valine + 0.000341 Zinc -> 53.95 ADP + 53.95 H+ + 53.9457 Phosphate + 0.773903 Diphosphate  (cytosol)

5. Phosphoribosylaminoimidazole carboxylase (AIRCra)
   5-amino-1-(5-phospho-D-ribosyl)imidazole + ATP + CO2 + H2O -> 5-Carboxyamino-1-(5-phospho-D-ribosyl)imidazole + ADP + 2 H+ + Phosphate  (cytosol)
   Genes: k141_39_90

6. Phosphoribosylaminoimidazole carboxymutase (AIRCrb)
   5-Carboxyamino-1-(5-phospho-D-ribosyl)imidazole -> 5-amino-1-(5-phospho-D-ribosyl)imidazole-4-carboxylate  (cytosol)
   Genes: k141_39_89

7. Anthranilate synthase (NH3) (ANSN)
   Chorismate + Ammonia -> Anthranilate + H2O + Pyruvate  (cytosol)
   Genes: k141_33_68 and k141_7_68

8. Pyruvate acetaldehydetransferase (decarboxylating) (ACLSa_1)
   2 H+ + Pyruvate + Thiamine diphosphate -> 2-(alpha-Hydroxyethyl)thiamine diphosphate + CO2  (cytosol)
   Genes: k141_17_156 and k141_17_157

9. 2-aceto-2-hydroxybutanoate synthase (ACHBS2)
   2-(alpha-Hydroxyethyl)thiamine diphosphate + 2-Oxobutanoate -> (S)-2-Aceto-2-hydroxybutanoate + H+ + Thiamine diphosphate  (cytosol)
   Genes: k141_17_156 and k141_17_157

10. PDC
   2-(alpha-Hydroxyethyl)thiamine diphosphate <-> Acetaldehyde + Thiamine diphosphate  (cytosol)

11. Acetolactate synthase (ACLSb_1)
   2-(alpha-Hydroxyethyl)thiamine diphosphate + Pyruvate -> (S)-2-Acetolactate + H+ + Thiamine diphosphate  (cytosol)
   Genes: k141_17_156 and k141_17_157

12. L-asparaginase (ASNN_1)
   L-Asparagine + H2O -> L-Aspartate + H+ + Ammonia  (cytosol)
   Genes: k141_39_77

13. L-aspartate oxidase (deaminating; oxaloacetate) (ASPO5_2)
   L-Aspartate + H2O + O2 -> Hydrogen peroxide + H+ + Ammonia + Oxaloacetate  (cytosol)
   Genes: k141_32_73

14. Creatinine amidohydrolase (CRTNh), EC 3.5.2.10
   Creatinine + H2O -> Creatine cytosol  (cytosol)
   Genes: k141_25_22

15. CTP synthase (NH3) (CTPS1_2)
   ATP + Ammonia + UTP -> ADP + CTP + H+ + Phosphate  (cytosol)
   Genes: k141_35_98

16. Cysteine lyase (nadph) (CYSLY3)
   L-Cysteine + H+ + Nicotinamide adenine dinucleotide phosphate - reduced -> L-Alanine + Hydrogen sulfide + Nicotinamide adenine dinucleotide phosphate  (cytosol)
   Genes: k141_47_22

17. FGFT
   N2-Formyl-N1-(5-phospho-D-ribosyl)glycinamide + 2 H+ + 5,6,7,8-Tetrahydrofolate -> N1-(5-Phospho-D-ribosyl)glycinamide + H2O + 5,10-Methenyltetrahydrofolate  (cytosol)
   Genes: k141_39_115

18. Flavodoxin reductase (NADPH) (FLDR), EC 1.19.1.1
   Flavodoxin (oxidized) - obsolete + H+ + Nicotinamide adenine dinucleotide phosphate - reduced -> Flavodoxin (reduced) - obsolete + Nicotinamide adenine dinucleotide phosphate  (cytosol)

19. Aldose 1 epimerase (GALM)
   D-Galactose <-> Alpha D galactose  (cytosol)

20. Galactokinase (GALK2)
   Alpha D galactose + ATP -> ADP + Alpha-D-Galactose 1-phosphate + H+  (cytosol)
   Genes: k141_45_19

21. Glutamine synthetase (GLNS_1)
   ATP + L-Glutamate + Ammonia -> ADP + L-Glutamine + Phosphate  (cytosol)
   Genes: k141_39_139

22. Glutamyl tRNA synthetase (GLUTRS_2)
   ATP + L-Glutamate + TRNA (Glu) -> AMP + L-Glutamyl-tRNA(Glu) + Diphosphate  (cytosol)
   Genes: k141_60_2

23. Glycine oxidase (GOX)
   Glycine + H2O + O2 -> Glyoxylate + Hydrogen peroxide + H+ + Ammonia  (cytosol)
   Genes: k141_39_160

24. Glutaredoxin reductase (GRXR), EC 1.8.4.2
   Glutaredoxin (oxidized) + 2 Reduced glutathione -> Glutaredoxin (reduced) + Oxidized glutathione  (cytosol)

25. Carboxylic acid dissociation (H2CO3D2)
   H+ + Bicarbonate <-> Carbonic acid  (cytosol)
   Genes: none (spontaneous)

26. Histidinol dehydrogenase (HISTDa_1)
   L-Histidinol + Nicotinamide adenine dinucleotide -> 2 H+ + L-Histidinal + Nicotinamide adenine dinucleotide - reduced  (cytosol)
   Genes: k141_12_4

27. Histidinal dehydrogenase (HISTDb_1)
   H2O + L-Histidinal + Nicotinamide adenine dinucleotide -> H+ + L-Histidine + Nicotinamide adenine dinucleotide - reduced  (cytosol)
   Genes: k141_12_4

28. 2C-methyl-D-erythritol 2,4 cyclodiphosphate dehydratase (FRDX) (MECDPDH3_syn)
   2-C-methyl-D-erythritol 2,4-cyclodiphosphate + 2 Reduced ferredoxin + H+ -> 2 Oxidized ferredoxin + 1-hydroxy-2-methyl-2-(E)-butenyl 4-diphosphate + H2O  (cytosol)
   Genes: k141_18_54

29. NADH peroxidase (NADHPO), EC 1.11.1.1
   Hydrogen peroxide + H+ + Nicotinamide adenine dinucleotide - reduced -> 2 H2O + Nicotinamide adenine dinucleotide  (cytosol)
   Genes: k141_33_49 or k141_6_27 or (k141_33_49 and k141_33_50)

30. NADH oxidase (NOX), EC 1.6.3.1, 1.6.3.3
   H+ + Nicotinamide adenine dinucleotide - reduced + O2 -> Hydrogen peroxide + Nicotinamide adenine dinucleotide  (cytosol)
   Genes: k141_6_27

31. Prenyl transferase (PREN)
   Farnesyl diphosphate + 4 Isopentenyl diphosphate -> All-trans-Heptaprenyl diphosphate + 4 Diphosphate  (cytosol)
   Genes: k141_44_28

32. L-threonine deaminase (THRD_L_1)
   L-Threonine -> 2-Oxobutanoate + H+ + Ammonia  (cytosol)
   Genes: k141_9_15

33. Tryptophan synthase (TRPS3_1)
   C'-(3-Indolyl)-glycerol 3-phosphate -> Glyceraldehyde 3-phosphate + Indole  (cytosol)
   Genes: k141_39_38 and k141_39_39

34. Tryptophan synthase (TRPS2_1)
   Indole + L-Serine <-> H2O + L-Tryptophan  (cytosol)
   Genes: k141_39_38 and k141_39_39

35. Aromatic amino acid aminotransferase phenylalanine (araphe3)
   Indolepyruvate + L-Phenylalanine <-> Phenylpyruvate + L-Tryptophan  (cytosol)
   Genes: k141_33_28

36. Aromatic amino acid aminotransferase phenylalanine (araphe1)
   4-Methyl-2-oxopentanoate + L-Phenylalanine <-> L-Leucine + Phenylpyruvate  (cytosol)
   Genes: k141_33_28

37. Aromatic amino acid aminotransferase tryptophan (aratry1)
   4-Methyl-2-oxopentanoate + L-Tryptophan <-> Indolepyruvate + L-Leucine  (cytosol)
   Genes: k141_33_28

38. Aromatic amino acid aminotransferase tryptophan (aratry2)
   (S)-3-Methyl-2-oxopentanoate + L-Tryptophan <-> L-Isoleucine + Indolepyruvate  (cytosol)
   Genes: k141_33_28

39. Aromatic amino acid aminotransferase phenylalanine (araphe2)
   (S)-3-Methyl-2-oxopentanoate + L-Phenylalanine <-> L-Isoleucine + Phenylpyruvate  (cytosol)
   Genes: k141_33_28

40. Aromatic amino acid aminotransferase tyrosine (aratyr2)
   (S)-3-Methyl-2-oxopentanoate + L-Tyrosine <-> 3-(4-Hydroxyphenyl)pyruvate + L-Isoleucine  (cytosol)
   Genes: k141_33_28

41. Aromatic amino acid aminotransferase tyrosine (aratyr1)
   4-Methyl-2-oxopentanoate + L-Tyrosine <-> 3-(4-Hydroxyphenyl)pyruvate + L-Leucine  (cytosol)
   Genes: k141_33_28

42. Aromatic amino acid aminotransferase tyrosine (aratyr3)
   Phenylpyruvate + L-Tyrosine <-> 3-(4-Hydroxyphenyl)pyruvate + L-Phenylalanine  (cytosol)
   Genes: k141_33_28

43. Aromatic amino acid aminotransferase tyrosine (aratyr4)
   Indolepyruvate + L-Tyrosine <-> 3-(4-Hydroxyphenyl)pyruvate + L-Tryptophan  (cytosol)
   Genes: k141_33_28

44. L-phenylalanine oxidoreductase (decarboxylating) (PHEOR)
   O2 + L-Phenylalanine -> CO2 + H2O + 2 Phenylacetamide  (cytosol)

45. Amidase (AMID2_1)
   H2O + 2 Phenylacetamide -> H+ + Ammonia + Phenylacetic acid  (cytosol)
   Genes: k141_17_57

Genes: k141_17_156, k141_17_157, k141_18_70, k141_39_90, k141_39_89, k141_17_57, k141_33_68, k141_7_68, k141_39_77, k141_32_73, k141_25_22, k141_35_98, k141_47_22, k141_39_115, k141_45_19, k141_39_139, k141_60_2, k141_39_160, k141_12_4, k141_18_54, k141_33_49, k141_6_27, k141_33_50, k141_44_28, k141_9_15, k141_39_38, k141_39_39, k141_33_28